CoA synthesis in Escherichia coli KTE217
Subsystem of AGORA2 Escherichia coli KTE217, a genome-scale metabolic model of Escherichia coli KTE217, version 2.01. It holds 13 reactions and 11 genes.

1. ATP:Pantothenate 4-Phosphotransferase (r0578), EC 2.7.1.33
   ATP + pantetheine <-> ADP + proton + Pantetheine 4-phosphate  (cytosol)
   Genes: 1181763.3.235_7.peg

2. Phosphopantetheine Adenylyltransferase (Ec 2.7.7.3) (PTPAT)
   ATP + proton + Pantetheine 4-phosphate -> Dephospho-CoA + Diphosphate  (cytosol)
   Genes: 1181763.3.4632_15.peg

3. Dephospho Coenzyme A Kinase (DPCOAK), EC 2.7.1.24
   ATP + Dephospho-CoA -> ADP + Coenzyme A + proton  (cytosol)
   Genes: 1181763.3.811_12.peg

4. 2 dehydropantoate formaldehyde lyase 3 methyl 2 oxobutanoate forming (2DHPL)
   2-Dehydropantoate <-> 3-methyl-2-oxobutanoate + formaldehyde  (cytosol)
   Genes: A179_RS21585

5. 3-methyl-2-oxobutanoate hydroxymethyltransferase (MOHMT), EC 2.1.2.11
   3-methyl-2-oxobutanoate + Water + 5,10-Methylenetetrahydrofolate -> 2-Dehydropantoate + 5,6,7,8-Tetrahydrofolate  (cytosol)
   Genes: 1181763.3.846.peg

6. 2-dehydropantoate 2-reductase (DPR), EC 1.1.1.169
   2-Dehydropantoate + proton + Nicotinamide adenine dinucleotide phosphate - reduced -> Nicotinamide adenine dinucleotide phosphate + (R)-Pantoate  (cytosol)
   Genes: 1181763.3.1307.peg

7. pantothenate synthase (PANTS), EC 6.3.2.1
   beta-alanine + ATP + (R)-Pantoate -> AMP + proton + (R)-Pantothenate + Diphosphate  (cytosol)
   Genes: 1181763.3.845.peg

8. Pantothenate Kinase (PNTK), EC 2.7.1.33
   ATP + (R)-Pantothenate -> D-4-Phosphopantothenate + ADP + proton  (cytosol)
   Genes: 1181763.3.235_7.peg

9. Phosphopantothenate-Cysteine Ligase (PPNCL3), EC 6.3.2.-, 6.3.2.5
   D-4-Phosphopantothenate + ATP + L-cysteine -> N-((R)-4-Phosphopantothenoyl)-L-cysteine + AMP + proton + Diphosphate  (cytosol)
   Genes: A179_RS00795

10. Phosphopantothenoylcysteine Decarboxylase (PPCDC), EC 4.1.1.36
   N-((R)-4-Phosphopantothenoyl)-L-cysteine + proton -> Carbon dioxide + Pantetheine 4-phosphate  (cytosol)
   Genes: 1181763.3.4637.peg

11. (R)-4-Phosphopantothenate:L-Cysteine Ligase Ec:6.3.2.5 (r0671)
   D-4-Phosphopantothenate + CTP + L-cysteine -> N-((R)-4-Phosphopantothenoyl)-L-cysteine + CMP + proton + Diphosphate  (cytosol)
   Genes: 1181763.3.4637.peg

12. acyl-carrier protein synthase (ACPS1), EC 2.7.8.7
   apoprotein + Coenzyme A -> acyl carrier protein + proton + adenosine 3,5-bismonophosphate(4-)  (cytosol)
   Genes: A179_RS06155

13. [acyl-carrier-protein] phosphodiesterase (ACPpds), EC 3.1.4.14
   acyl carrier protein + Water -> apoprotein + proton + Pantetheine 4-phosphate  (cytosol)
   Genes: A179_RS16775

Genes: A179_RS21585, A179_RS06155, A179_RS16775, 1181763.3.811_12.peg, 1181763.3.1307.peg, 1181763.3.846.peg, 1181763.3.845.peg, 1181763.3.235_7.peg, 1181763.3.4637.peg, A179_RS00795, 1181763.3.4632_15.peg